Tetrahydrobiopterin metabolism in Staphylococcus aureus ST228 10388
Subsystem of AGORA2 Staphylococcus aureus ST228 10388, a genome-scale metabolic model of Staphylococcus aureus ST228 10388, version 2.01. It holds 3 reactions and 2 genes.

1. 6, 7-Dihydropteridine Reductase, EC 1.5.1.34
   6,7-dihydrobiopterin + proton + Nicotinamide adenine dinucleotide - reduced => Nicotinamide adenine dinucleotide + 5,6,7,8-tetrahydrobiopterin  (cytosol)
   Genes: Staphylococcus_aureus_ST228_10388__.RAST.CDS.2366

2. GTP Cyclohydrolase I, EC 3.5.4.16
   GTP + Water => 7,8-dihydroneopterin 3-triphosphate(4-) + Formate + proton  (cytosol)
   Genes: 1075076.3.518_2.peg

3. NADPH:6, 7-Dihydropteridine Oxidoreductase Ec:1.5.1.34
   6,7-dihydrobiopterin + proton + Nicotinamide adenine dinucleotide phosphate - reduced => Nicotinamide adenine dinucleotide phosphate + 5,6,7,8-tetrahydrobiopterin  (cytosol)
   Genes: Staphylococcus_aureus_ST228_10388__.RAST.CDS.2366

Genes: Staphylococcus_aureus_ST228_10388__.RAST.CDS.2366, 1075076.3.518_2.peg